One subsystem of output_orthofinder_from_HS (PaulineGHG/aucomana), a genome-scale metabolic model of an organism or community that the file does not name: 4 reactions and 9 genes.

1. acetolactate synthase
   H+ + 2 pyruvate → (S)-2-acetolactate + CO2  (cytosol)
   Genes: (SF3790) or (SF0073) or (SF3791) or (SF0072) or (SF3843) or (SF3844)

2. ketol-acid reductoisomerase
   (S)-2-acetolactate + NADPH + H+ → (2R)-2,3-dihydroxy-3-methylbutanoate + NADP+  (cytosol)
   Genes: SF3848

3. dihydroxy-acid dehydratase
   (2R)-2,3-dihydroxy-3-methylbutanoate → H2O + 3-methyl-2-oxobutanoate  (cytosol)
   Genes: SF3846

4. branched-chain-amino-acid transaminase
   L-valine + 2-oxoglutarate ⇌ L-glutamate + 3-methyl-2-oxobutanoate  (cytosol)
   Genes: SF3845

Genes: SF3848, SF3790, SF0073, SF3791, SF0072, SF3843, SF3844, SF3845, SF3846

Subsystem: L-valine biosynthesis